AGORA 1.03 Solobacterium moorei F0204: Vitamin B6 metabolism
Organism: Solobacterium moorei F0204
5 reactions and 5 genes.

reaction | equation | compartment | EC | gene rule | PMID
4-Hydroxy-L-threonine synthase | Water + O-Phospho-4-hydroxy-L-threonine => 4-Hydroxy-L-threonine + hydrogenphosphate | cytosol | 4.2.3, 4.2.3.1 | g.3055.peg.660 | -
Erythrose 4-phosphate dehydrogenase | D-Erythrose 4-phosphate + Water + Nicotinamide adenine dinucleotide <=> 4-Phospho-D-erythronate + 2 proton + Nicotinamide adenine dinucleotide - reduced | cytosol | 1.2.1.72 | 706433.3.peg.838 | -
Pyridoxamine Kinase | ATP + Pyridoxamine => ADP + proton + Pyridoxamine 5-phosphate | cytosol | 2.7.1.35 | ((g.3055.peg.442)) or ((g.3055.peg.773)) | -
Pyridoxal Kinase | ATP + Pyridoxal => ADP + proton + Pyridoxal 5-phosphate | cytosol | 2.7.1.35 | 706433.3.peg.112 | -
Pyridoxine Kinase | ATP + Pyridoxine => ADP + proton + Pyridoxine 5-phosphate | cytosol | 2.7.1.35 | ((g.3055.peg.442)) or ((g.3055.peg.773)) | -

Genes: g.3055.peg.660, 706433.3.peg.838, g.3055.peg.442, g.3055.peg.773, 706433.3.peg.112